One subsystem of Staphylococcus aureus subsp. aureus MW2 SEED model (ModelSEED/ProjectNotebooks), a genome-scale metabolic model of Staphylococcus aureus subsp. aureus MW2: 8 reactions and 5 genes.

reaction | equation | compartment | EC | gene rule | PMID
Hexanoyl-CoA:acetyl-CoA C-acyltransferase | Acetyl-CoA + Hexanoyl-CoA ⇌ CoA + 3-Oxooctanoyl-CoA | cytosol | 2.3.1.16 | (peg.531) or (peg.207) or (peg.330) | -
Lauroyl-CoA:acetyl-CoA C-acyltransferase | Acetyl-CoA + Lauroyl-CoA ⇌ CoA + 3-Oxotetradecanoyl-CoA | cytosol | 2.3.1.16 | (peg.531) or (peg.207) or (peg.330) | -
Palmitate:CoA ligase (AMP-forming) | ATP + CoA + H+ + Palmitate → PPi + AMP + Palmitoyl-CoA | cytosol | 6.2.1.3 | (peg.210) or (peg.530) | -
myristoyl-CoA:acetylCoA C-myristoyltransferase | Acetyl-CoA + Myristoyl-CoA ⇌ CoA + 3-Oxopalmitoyl-CoA | cytosol | 2.3.1.16 | (peg.531) or (peg.207) or (peg.330) | -
Acetyl-CoA:acetyl-CoA C-acetyltransferase | Acetyl-CoA + Butyryl-CoA ⇌ CoA + 3-Oxohexanoyl-CoA | cytosol | 2.3.1.9 | (peg.531) or (peg.207) or (peg.330) | -
Decanoyl-CoA:acetyl-CoA C-acyltransferase | Acetyl-CoA + Decanoyl-CoA ⇌ CoA + 3-Oxododecanoyl-CoA | cytosol | 2.3.1.16 | (peg.531) or (peg.207) or (peg.330) | -
Acetyl-CoA:acetyl-CoA C-acetyltransferase | 2 Acetyl-CoA ⇌ CoA + Acetoacetyl-CoA | cytosol | 2.3.1.9 | (peg.531) or (peg.207) or (peg.330) | -
Octanoyl-CoA:acetyl-CoA C-acyltransferase | Acetyl-CoA + Octanoyl-CoA ⇌ CoA + 3-Oxodecanoyl-CoA | cytosol | 2.3.1.16 | (peg.531) or (peg.207) or (peg.330) | -

Subsystem: n-Phenylalkanoic acid degradation